EMBL GEMs Arthrobacter crystallopoietes DSM 20117: Polyprenyl Metabolism
Organism: Arthrobacter crystallopoietes DSM 20117
5 reactions and 2 genes.
The model file names no subsystems; reactions are grouped by the subsystem or pathway that their identifiers have in BiGG, VMH, KEGG or MetaCyc, so a group may be only a fragment of its pathway.

1. DCPDPS
   Farnesyl diphosphate + 7 Isopentenyl diphosphate → 7 Diphosphate + (E,E,E,E,E,E,E,Z,Z) Decaprenyl diphosphate  (cytosol)

2. UDPDPS2
   Isopentenyl diphosphate + (E,E,E,E,E,E,E,Z,Z) Decaprenyl diphosphate → Diphosphate + Undecaprenyl diphosphate  (cytosol)
   Genes: WP_074702326.1

3. Decaprenyl synthase, EC 2.5.1.91
   Farnesyl diphosphate + 7 Isopentenyl diphosphate → 7 Diphosphate + All trans Decaprenyl diphosphate  (cytosol)

4. Undecaprenyl-diphosphate synthase
   Isopentenyl diphosphate + All trans Decaprenyl diphosphate → Diphosphate + Undecaprenyl diphosphate  (cytosol)
   Genes: WP_074702326.1

5. 2C-methyl-D-erythritol 2,4 cyclodiphosphate dehydratase
   2-C-methyl-D-erythritol 2,4-cyclodiphosphate + H+ → 1-hydroxy-2-methyl-2-(E)-butenyl 4-diphosphate + H2O  (cytosol)
   Genes: WP_074702727.1

Genes: WP_074702727.1, WP_074702326.1